Nicotinate and nicotinamide metabolism in Citrobacter freundii
Subsystem of 546.470 (emmamglass/ProbioticsAndWomensHealth), a genome-scale metabolic model of Citrobacter freundii. It holds 21 reactions and 39 genes.
The model file names no subsystems; reactions are grouped by the subsystem or pathway that their identifiers have in BiGG, VMH, KEGG or MetaCyc, so a group may be only a fragment of its pathway.
Gene identifiers with a prefix, such as cyo:CD187_22870, appear to be sequence matches in KEGG and can belong to other species.

reaction | equation | compartment | EC | gene rule | PMID
rxn32580_c: Nad(P)(+) Transhydrogenase (B-Specific) | NAD + NADPH <-> NADH + NADP | cytosol | 1.6.1.1, 1.6.1.2, 1.6.1.3 | cyo:CD187_22870 or cbra:A6J81_03790 or cpot:FOB25_00305 | -
rxn38181_c: NAD diphosphatase | H2O + NAD -> AMP + 2 H+ + Nicotinamide ribonucleotide | cytosol | 3.6.1.22, 3.6.1.9 | mpa:MAP_3299c or cpot:FOB25_09955 or cif:AL515_18495 | -
rxn30860_c: Nicotinamide ribonucleotide phosphohydrolase | H2O + Nicotinamide ribonucleotide <-> Phosphate + N-Ribosylnicotinamide | cytosol | 3.1.3.5 | cbra:A6J81_22265 or bpu:BPUM_0870 or cfd:CFNIH1_09580 or cif:AL515_02365 or bih:BIP78_1623 or cbra:A6J81_18920 or hip:CGSHiEE_04680 or cyo:CD187_17845 | -
rxn01646_c: N-Ribosylnicotinamide:orthophosphate ribosyltransferase | N-Ribosylnicotinamide + Phosphate <-> Nicotinamide + H+ + Ribose 1-phosphate | cytosol | 2.4.2.1 | apv:Apar_0977 or cie:AN232_20725 or sty:STY4921 | -
rxn00941_c: Nicotinamide-D-Ribonucleotide:Diphosphate Phospho-Alpha-D-Ribosyltransferase | PRPP + Nicotinamide -> PPi + Nicotinamide ribonucleotide | cytosol | 2.4.2.12 | cbra:A6J81_19140 | -
rxn01669_c: Nicotinamide-D-ribonucleotide amidohydrolase | H2O + Nicotinamide ribonucleotide <-> NH3 + Nicotinate ribonucleotide | cytosol | 3.5.1.42 | shl:Shal_4097 or cfd:CFNIH1_00505 or pgz:C2E15_01340 | -
rxn02400_c: Nicotinate D-ribonucleotide phosphohydrolase | Nicotinate ribonucleotide + H2O -> Phosphate + Nicotinate D-ribonucleoside | cytosol | 3.1.3.5 | cbra:A6J81_22265 or bpu:BPUM_0870 or cfd:CFNIH1_09580 or cif:AL515_02365 or bih:BIP78_1623 or cbra:A6J81_18920 or hip:CGSHiEE_04680 or cyo:CD187_17845 | -
rxn01647_c: Nicotinate D-ribonucleoside:orthophosphate ribosyltransferase | Nicotinate D-ribonucleoside + Phosphate <-> Niacin + H+ + Ribose 1-phosphate | cytosol | 2.4.2.1 | apv:Apar_0977 or cie:AN232_20725 or sty:STY4921 | -
rxn31946_c: Nicotinate Phosphoribosyltransferase | PPi + Nicotinate ribonucleotide <-> PRPP + Niacin | cytosol | 2.4.2.11 | cbra:A6J81_08110 or aaxa:NCTC10138_01451 | -
rxn38280_c: Nicotinamidase | H2O + Nicotinamide <-> NH3 + Niacin | cytosol | 3.5.1.19, 3.5.1.4 | cyo:CD187_13750 or chih:GWR21_00220 or sru:SRU_1457 | -
rxn02154_c: Deamino-NAD+ nucleotidohydrolase | Deamido-NAD + H2O <-> AMP + 2 H+ + Nicotinate ribonucleotide | cytosol | 3.6.1.22, 3.6.1.9 | mpa:MAP_3299c or cpot:FOB25_09955 or cif:AL515_18495 | -
rxn35310_c: Atp:Nicotinamide-Nucleotide Adenylyltransferase, Nucleus | ATP + Nicotinate ribonucleotide -> PPi + Deamido-NAD | cytosol | 2.7.7.1, 2.7.7.18 | cyo:CD187_20600 or cfd:CFNIH1_13360 or gdj:Gdia_1083 or bgo:BM43_5977 | -
rxn33083_c: Nad(+) Synthase (Glutamine-Hydrolysing) | H2O + ATP + L-Glutamine + Deamido-NAD -> NAD + PPi + AMP + L-Glutamate + 2 H+ | cytosol | 6.3.5.1 | lhk:LHK_01269 | -
rxn32216_c: Nad(+) Synthetase | ATP + NH3 + Deamido-NAD -> NAD + PPi + AMP + 2 H+ | cytosol | 6.3.1.5, 6.3.5.1 | cyo:CD187_13590 | -
rxn35311_c: Atp:Nicotinamide-Nucleotide Adenylyltransferase, Nucleus | ATP + Nicotinamide ribonucleotide <-> NAD + PPi | cytosol | 2.7.7.1, 2.7.7.18 | cyo:CD187_20600 or cfd:CFNIH1_13360 or gdj:Gdia_1083 or bgo:BM43_5977 | -
rxn01671_c: ATP:N-ribosylnicotinamide 5'-phosphotransferase | ATP + N-Ribosylnicotinamide <-> ADP + H+ + Nicotinamide ribonucleotide | cytosol | 2.7.1.22 | cyo:CD187_20600 | -
rxn15165_c: N-ribosylnicotinamide ribohydrolase | H2O + N-Ribosylnicotinamide -> H+ + Nicotinamide + beta-D-Ribofuranose | cytosol | 3.2.2.-, 3.2.2.1 | rsq:Rsph17025_1107 or ppe:PEPE_0161 | -
rxn07346_c: 2,6-dihydroxypseudooxynicotinehydrolase | 2,6-Dihydroxypseudooxynicotine + H2O <-> 4-Methylaminobutyrate + 2,6-Dihydroxypyridine + H+ | cytosol | 3.7.1.-, 3.7.1.19 | arx:ARZXY2_4560 | -
rxn38696_c: Rxnbwi-19.X | ATP + NAD <-> NADP + ADP + H+ | cytosol | 2.7.1.23 | cbra:A6J81_23290 | -
rxn20003_c: L-Aspartate Oxidase | O2 + L-Aspartate -> H2O2 + Iminoaspartate | cytosol | 1.4.3.16 | cyo:CD187_06440 | -
rxn20661_c: Quinolinate Synthase | Iminoaspartate + Glycerone-phosphate -> 2 H2O + Phosphate + H+ + Quinolinate | cytosol | 2.5.1.72 | cyo:CD187_16460 or saga:M5M_19155 | -

Genes: apv:Apar_0977, cie:AN232_20725, sty:STY4921, cbra:A6J81_19140, cbra:A6J81_22265, bpu:BPUM_0870, cfd:CFNIH1_09580, cif:AL515_02365, bih:BIP78_1623, cbra:A6J81_18920, hip:CGSHiEE_04680, cyo:CD187_17845, shl:Shal_4097, cfd:CFNIH1_00505, pgz:C2E15_01340, cyo:CD187_22870, cbra:A6J81_03790, cpot:FOB25_00305, mpa:MAP_3299c, cpot:FOB25_09955, cif:AL515_18495, cyo:CD187_20600, cfd:CFNIH1_13360, gdj:Gdia_1083, bgo:BM43_5977, arx:ARZXY2_4560, cbra:A6J81_08110, aaxa:NCTC10138_01451, rsq:Rsph17025_1107, ppe:PEPE_0161, cyo:CD187_13750, chih:GWR21_00220, sru:SRU_1457, lhk:LHK_01269, cyo:CD187_16460, saga:M5M_19155, cyo:CD187_13590, cbra:A6J81_23290, cyo:CD187_06440